One subsystem of model_merged_ori (HerbertYao/algal-pcFBA), a genome-scale metabolic model of Chlamydomonas reinhardtii: 8 reactions and 10 genes.

- Acetate [cytosol] + ATP [cytosol] + CoA [cytosol] + 4.2735 enzyme_ACS => Acetyl-CoA [cytosol] + AMP [cytosol] + Diphosphate [cytosol] + 4.2735 enzyme_ACS_rev. acetyl-CoA synthetase (EC 6.2.1.1), encoded by Cre01.g071662.
- H+ [flagellum] + NADH [flagellum] + Oxaloacetate [flagellum] + 4.2735 enzyme_MDHf <=> L-Malate [flagellum] + NAD+ [flagellum] + 4.2735 enzyme_MDHf_rev. malate dehydrogenase, flagellar (EC 1.1.1.299, 1.1.1.37), encoded by Cre12.g483950.
- H+ [mitochondria] + NADH [mitochondria] + Oxaloacetate [mitochondria] + 4.2735 enzyme_MDHm <=> L-Malate [mitochondria] + NAD+ [mitochondria] + 4.2735 enzyme_MDHm_rev. malate dehydrogenase, mitochondrial (EC 1.1.1.299, 1.1.1.37), encoded by Cre02.g145800.
- Fumarate [mitochondria] + H2O [mitochondria] + 4.2735 enzyme_FUMm <=> L-Malate [mitochondria] + 4.2735 enzyme_FUMm_rev. fumarate hydratase (EC 4.2.1.2), encoded by Cre01.g020223 or Cre06.g254400.
- H+ [glyoxysome] + NADH [glyoxysome] + Oxaloacetate [glyoxysome] + 4.2735 enzyme_MDHx <=> L-Malate [glyoxysome] + NAD+ [glyoxysome] + 4.2735 enzyme_MDHx_rev. malate dehydrogenase (NAD), encoded by Cre10.g423250.
- Citrate [mitochondria] + 4.2735 enzyme_ACONTm <=> Isocitrate [mitochondria] + 4.2735 enzyme_ACONTm_rev. Aconitate hydratase, mitochondrial (EC 4.2.1.3), encoded by Cre01.g042750.
- Isocitrate [cytosol] + NADP+ [cytosol] + 4.2735 enzyme_ICDH <=> 2-Oxoglutarate [cytosol] + CO2 [cytosol] + NADPH [cytosol] + 4.2735 enzyme_ICDH_rev. isocitrate dehydrogenase (NADP), encoded by Cre04.g214500.
- ATP [mitochondria] + CoA [mitochondria] + H+ [mitochondria] + Succinate [mitochondria] + 4.2735 enzyme_SUCLm <=> ADP [mitochondria] + Phosphate [mitochondria] + Succinyl-CoA [mitochondria] + 4.2735 enzyme_SUCLm_rev. succinyl-CoA ligase (ADP-forming) (EC 6.2.1.5), encoded by Cre17.g703700 and Cre03.g193850.

Genes: Cre01.g071662, Cre12.g483950, Cre02.g145800, Cre10.g423250, Cre01.g042750, Cre01.g020223, Cre06.g254400, Cre04.g214500, Cre17.g703700, Cre03.g193850

Subsystem: CO2 fixation